One subsystem of ARA (lmarmiesse/TIMViz), a genome-scale metabolic model of Arabidopsis thaliana: 6 reactions and 47 genes.

- H+ + a very long chain fatty acyl-CoA + NADPH -> CoA + Very-Long-Chain-Aldehydes + NADP+ in the cytosol. RXN-1021 (EC 1.2.1.50), no gene assigned.
- Very-Long-Chain-Aldehydes -> -CH3 + carbon monoxide in the cytosol. RXN-1025 (EC 4.1.99.5), encoded by CER1 [AT1G02205].
- -CH3 -> S-Secondary-Alcohols in the cytosol. RXN-1022, encoded by GQT-870 or GQT-583 or GQT-421 or GQT-380 or GQT-2596 or GQT-1895 or GQT-1868 or GQT-1738 or GQT-1721 or GQT-1500 or GQT-1337 or GQT-119 or CYP96A10 [AT4G39490] or CYP96A14P [AT1G66030] or CYP96A15 [AT1G57750].
- S-Secondary-Alcohols -> a ketone + 2 H+ in the cytosol. RXN-1023, no gene assigned.
- 2 H+ + a very long chain fatty acyl-CoA + 2 NADPH -> Very-Long-Chain-Alcohols + CoA + 2 NADP+ in the cytosol. RXNQT-4192, encoded by FAR7 [AT5G22420] or FAR6 [AT3G56700] or FAR8 [AT3G44560] or CER4 [AT4G33790].
- Very-Long-Chain-Alcohols + Fatty-Acyl-CoA -> CoA + LC-alcohol-LC-acyl-ester in the cytosol. RXNQT-4193 (EC 2.3.1.75), encoded by AT5G55360 or ASAT1 [AT3G51970] or AT1G34490 or AT5G55320 or AT5G55370 or AT5G55340 or AT1G34520 or AT5G55330 or AT5G55350 or AT5G55380 or AT1G34500 or AT5G51420 or GQT-2840 or GQT-2839 or GQT-2838 or GQT-2543 or GQT-2542 or GQT-2084 or GQT-1821 or GQT-1655 or GQT-1490 or GQT-1489 or GQT-1009 or GQT-560 or GQT-478 or GQT-90 or WSD1 [AT5G37300].

Subsystem: cuticular wax biosynthesis